3-chlorotoluene degradation II in an organism or community that the file does not name
Subsystem of HB (cumbof/muODE), a genome-scale metabolic model of an organism or community that the file does not name. It holds 8 reactions and 2 genes.

1. 4-hydroxybenzaldehyde:NAD+ oxidoreductase (rxn00957_c0), EC 1.2.1.28
   H2O + NAD + p-Hydroxybenzaldehyde ⇌ 2 H+ + NADH + 4-Hydroxybenzoate  (cytosol)
   Genes: DS996851_1_46
   KEGG R01293; MetaNetX MNXR105209

2. Benzaldehyde:NAD+ oxidoreductase (rxn01032_c0), EC 1.2.1.28
   H2O + NAD + Benzaldehyde ⇌ 2 H+ + NADH + Benzoate  (cytosol)
   Genes: DS996851_1_46
   KEGG R01419, R01486; MetaNetX MNXR96365

3. Phenylethylalcohol:NAD+ oxidoreductase (rxn01902_c0), EC 1.1.1.1
   NAD + 2-phenylethanol ⇌ H+ + NADH + alpha-Tolualdehyde  (cytosol)
   Genes: DS996846_1_111
   KEGG R02611; MetaNetX MNXR95722

4. 4-Hydroxyphenylethanol:NAD+ oxidoreductase (rxn02996_c0), EC 1.1.1.1
   NAD + Tyrosol ⇌ H+ + NADH + 4-Hydroxyphenylacetaldehyde  (cytosol)
   Genes: DS996846_1_111
   KEGG R04304; MetaNetX MNXR108795

5. p-Methylbenzaldehyde:NADP+ oxidoreductase (rxn03601_c0), EC 1.2.1.7
   H2O + NADP + p-Tolualdehyde ⇌ 2 H+ + NADPH + Toluate  (cytosol)
   Genes: DS996851_1_46
   KEGG R05289; MetaNetX MNXR109459

6. rxn03934 (rxn03934_c0), EC 1.2.1.7
   H2O + NADP + o-Tolualdehyde ⇌ 2 H+ + NADPH + o-Toluate  (cytosol)
   Genes: DS996851_1_46
   KEGG R05663; MetaNetX MNXR109745

7. rxn03935 (rxn03935_c0), EC 1.2.1.7
   H2O + NADP + m-Tolualdehyde ⇌ 2 H+ + NADPH + m-toluate  (cytosol)
   Genes: DS996851_1_46
   KEGG R05664; MetaNetX MNXR109746

8. 3-hydroxybenzaldehyde:NAD+ oxidoreductase (rxn07482_c0), EC 1.2.1.28
   H2O + NAD + 3-Hydroxybenzaldehyde ⇌ 2 H+ + NADH + 3-Hydroxybenzoate  (cytosol)
   Genes: DS996851_1_46
   KEGG R07667; MetaNetX MNXR111262

Genes: DS996851_1_46, DS996846_1_111